Lactobacillus harbinensis strain BM-LH14723 (Tjmoutinho/Lactobacillus): Exchange and demand reactions
Organism: Schleiferilactobacillus harbinensis
103 reactions.

Boundary reactions, extracellular, both ways: H+; Galactose; L-methionine R-oxide; Pb; Glycine; L-alanylglycine; ala-L-Thr-L; ala-L-glu-L; Salicin; Cd2+; GLUM; D-Fructose; Glycerol-3-phosphate; H2O; Cu2+; D-Mannitol; chromate; Cys-Gly; GLCN; hexanesulfonate; Maltose; Glycerol; Gly-Met; Phosphate; L-Methionine; Choline sulfate; Zn2+; Choline; ala-L-asp-L; Sucrose; ethanesulfonate; Dulcose; Taurine; Gly-Phe; D-Serine; L-Serine; Xylose; D-Methionine; N-Acetyl-D-glucosamine; Butyro-betaine; Gly-Cys; Ursin; XAN; Gly-Gln; Sorbitol; D-Alanine; Mg; D-Mannose; Isethionate; butanesulfonate; BET; Gly-Tyr; fe3; Na+; Mn2+; Co2+; ARSENOBETAINE; L-Methionine S-oxide; Hg2+; Ala-Leu; L-Cysteate; gly-asp-L; D-Glucose; MOPS; TRHL; HYXN; crotonobetaine; Sulfoacetate; gly-pro-L; Gly-Leu; BIOT; O2; gly-glu-L; methanesulfonate; Ala-Gln; Uracil; met-L-ala-L; gly-asn-L; K+; Ala-His; Thiamin; CELB; L-Inositol; CO2; Sulfate; Heme; L-Tryptophan; meso-2,6-Diaminopimelate; Cl-; L-Isoleucine; Riboflavin; Guanosine; NADP; Spermidine; Folate; Menaquinone 7; L-Valine; L-Lysine; Ca2+; CoA; L-Arginine; ocdca.

Boundary reactions, cytosol, both ways: Biomass.